Cardiolipin Biosynthesis CL(a-13:0/i-13:0/i-13:0/i-16:0)[rac] (PW448325)

Organism: Mus musculus
Category: Metabolic
Propagated by homology from PW387107

Summary:
Cardiolipin (CL) is an important component of the inner mitochondrial membrane where it constitutes about 20% of the total lipid composition. It is essential for the optimal function of numerous enzymes that are involved in mitochondrial energy metabolism (Wikipedia). Cardiolipin biosynthesis occurs mainly in the mitochondria, but there also exists an alternative synthesis route for CDP-diacylglycerol that takes place in the endoplasmic reticulum. This second route may supplement this pathway. All membrane-localized enzymes are coloured dark green in the image. First, dihydroxyacetone phosphate (or glycerone phosphate) from glycolysis is used by the cytosolic enzyme glycerol-3-phosphate dehydrogenase [NAD(+)] to synthesize sn-glycerol 3-phosphate. Second, the mitochondrial outer membrane enzyme glycerol-3-phosphate acyltransferase esterifies an acyl-group to the sn-1 position of sn-glycerol 3-phosphate to form 1-acyl-sn-glycerol 3-phosphate (lysophosphatidic acid or LPA). Third, the enzyme 1-acyl-sn-glycerol-3-phosphate acyltransferase converts LPA into phosphatidic acid (PA or 1,2-diacyl-sn-glycerol 3-phosphate) by esterifying an acyl-group to the sn-2 position of the glycerol backbone. PA is then transferred to the inner mitochondrial membrane to continue cardiolipin synthesis. Fourth, magnesium-dependent phosphatidate cytidylyltransferase catalyzes the conversion of PA into CDP-diacylglycerol. Fifth, CDP-diacylglycerol--glycerol-3-phosphate 3-phosphatidyltransferase synthesizes phosphatidylglycerophosphate (PGP). Sixth, phosphatidylglycerophosphatase and protein-tyrosine phosphatase dephosphorylates PGP to form phosphatidylglycerol (PG). Last, cardiolipin synthase catalyzes the synthesis of cardiolipin by transferring a phosphatidyl group from a second CDP-diacylglycerol to PG. It requires a divalent metal cation cofactor.

Reactions among these elements:
1. Dihydroxyacetone phosphate + NADH => Glycerol 3-phosphate + NAD; enzyme: Glycerol-3-phosphate dehydrogenase [NAD(+)], cytoplasmic (Gpd1)
2. Anteisotridecanoyl-CoA + Glycerol 3-phosphate => Coenzyme A + LysoPA(a-13:0/0:0); enzyme: Glycerol-3-phosphate acyltransferase
3. LysoPA(a-13:0/0:0) + Isotridecanoyl-CoA => PA(a-13:0/i-13:0) + Coenzyme A; enzyme: 1-Acyl-sn-glycerol-3-phosphate acyltransferase epsilon
4. Cytidine triphosphate + PA(a-13:0/i-13:0) => Pyrophosphate + CDP-DG(a-13:0/i-13:0); enzyme: Phosphatidate cytidylyltransferase 2
5. CDP-DG(a-13:0/i-13:0) + Glycerol 3-phosphate => PGP(a-13:0/i-13:0) + Cytidine monophosphate; enzyme: CDP-diacylglycerol--glycerol-3-phosphate 3-phosphatidyltransferase, mitochondrial

Proteins:
Glycerol-3-phosphate dehydrogenase [NAD(+)], cytoplasmic (Gpd1, P13707); Glycerol-3-phosphate dehydrogenase [NAD(+)], cytoplasmic (Gpd1, Q5DTS5); 1-Acyl-sn-glycerol-3-phosphate acyltransferase epsilon (Agpat5, Q9D1E8); 1-acyl-sn-glycerol-3-phosphate acyltransferase epsilon (Agpat5, Q8CGN6); Phosphatidate cytidylyltransferase 2 (Cds2, Q99L43); Phosphatidate cytidylyltransferase 2 (Cds2, Q6NSU1); CDP-diacylglycerol--glycerol-3-phosphate 3-phosphatidyltransferase, mitochondrial (Pgs1, Q8BHF7); CDP-diacylglycerol--glycerol-3-phosphate 3-phosphatidyltransferase, mitochondrial (Pgs1, Q8R4R7); Phosphatidylglycerophosphatase and protein-tyrosine phosphatase 1 (Ptpmt1, Q66GT5); Phosphatidylglycerophosphatase and protein-tyrosine phosphatase 1 (Ptpmt1, Q9D622); Glycerol-3-phosphate acyltransferase; Cardiolipin synthase

Genes in the diagram:
Gpam, Crls1

Metabolites:
Anteisotridecanoyl-CoA; CDP-DG(a-13:0/i-13:0); CDP-DG(i-13:0/i-16:0); Coenzyme A; Cytidine monophosphate; Cytidine triphosphate; Dihydroxyacetone phosphate; Glycerol 3-phosphate; Hydrogen Ion; Isotridecanoyl-CoA; LysoPA(a-13:0/0:0); NAD; NADH; PA(a-13:0/i-13:0); PG(16:0/16:0); PGP(a-13:0/i-13:0); Phosphate; Pyrophosphate; Water